Path2Models BMID000000142820: Selenocompound metabolism
Organism: Thalassolituus oleivorans MIL-1
8 reactions and 8 genes.
The model assigns no subsystems; reactions are grouped by the KEGG pathway of their KEGG reaction, so a group may be only a fragment of its pathway. Arrows are two-way because the pipeline did not curate directions.

- 2 H(+) + 3 H2O + 3 NADP(+) + hydrogen selenide ⇌ 5 H(+) + selenous acid + 3 NADPH in the intracellular. Hydrogen selenide:NADP+ oxidoreductase (EC 1.8.1.2, 1.8.1.9), encoded by trxB.
- H2O + ATP + hydrogen selenide ⇌ H(+) + selenophosphate + AMP + phosphate in the intracellular. ATP:selenide, water phosphotransferase (EC 2.7.9.3), encoded by selD.
- H(+) + L-alanine zwitterion + an oxidized electron acceptor + hydrogen selenide ⇌ AH2 + L-selenocysteine zwitterion in the intracellular. L-selenocysteine selenide-lyase (L-alanine-forming) (EC 4.4.1.16), encoded by TOL_RS11345.
- 2 H(+) + selenic acid + ATP ⇌ 2 H(+) + diphosphate(3-) + adenosine 5'-phosphoselenate in the intracellular. ATP:selenate adenylyltransferase (EC 2.7.7.4), encoded by cysN or cysD.
- diphosphate(3-) + AMP + Sem-tRNA(Met) ⇌ L-selenomethionine + ATP + tRNA(Met) in the intracellular. Selenomethionine:tRNAMet ligase (AMP-forming) (EC 6.1.1.10), encoded by metG.
- 5 H(+) + L-selenomethionine + tetrahydropteroyltri-L-glutamate(4-) ⇌ 5 H(+) + selenohomocysteine + 5-methyltetrahydropteroyltri-L-glutamate(4-) in the intracellular. 5-methyltetrahydropteroyltri-L-glutamate:L-selenohomocysteine Se-methyltransferase (EC 2.1.1.13, 2.1.1.14), encoded by metE or metH.
- H2O + Se-methyl-L-selenocysteine zwitterion ⇌ NH4(+) + pyruvate + methylselenol in the intracellular. Se-methyl-L-selenocysteine methaneselenol-lyase (deaminating; pyruvate-forming) (EC 4.4.1.16), encoded by TOL_RS11345.
- 2 H2O + 2 NADP(+) + methylselenol ⇌ 2 H(+) + Methylselenic acid + 2 NADPH in the intracellular. methaneselenol:NADP+ oxidoreductase (EC 1.8.1.9), encoded by trxB.